Cardiolipin Biosynthesis CL(18:1(9Z)/20:4(5Z,8Z,11Z,14Z)/16:1(9Z)/18:4(6Z,9Z,12Z,15Z)) (SMP0293010, PW298635)

Organism: Mus musculus
Category: Metabolite Pathway / Metabolic
Propagated by homology from PW217264

Description:
Cardiolipin (CL) is an important component of the inner mitochondrial membrane where it constitutes about 20% of the total lipid composition. It is essential for the optimal function of numerous enzymes that are involved in mitochondrial energy metabolism (Wikipedia). Cardiolipin biosynthesis occurs mainly in the mitochondria, but there also exists an alternative synthesis route for CDP-diacylglycerol that takes place in the endoplasmic reticulum. This second route may supplement this pathway. All membrane-localized enzymes are coloured dark green in the image. First, dihydroxyacetone phosphate (or glycerone phosphate) from glycolysis is used by the cytosolic enzyme glycerol-3-phosphate dehydrogenase [NAD(+)] to synthesize sn-glycerol 3-phosphate. Second, the mitochondrial outer membrane enzyme glycerol-3-phosphate acyltransferase esterifies an acyl-group to the sn-1 position of sn-glycerol 3-phosphate to form 1-acyl-sn-glycerol 3-phosphate (lysophosphatidic acid or LPA). Third, the enzyme 1-acyl-sn-glycerol-3-phosphate acyltransferase converts LPA into phosphatidic acid (PA or 1,2-diacyl-sn-glycerol 3-phosphate) by esterifying an acyl-group to the sn-2 position of the glycerol backbone. PA is then transferred to the inner mitochondrial membrane to continue cardiolipin synthesis. Fourth, magnesium-dependent phosphatidate cytidylyltransferase catalyzes the conversion of PA into CDP-diacylglycerol. Fifth, CDP-diacylglycerol--glycerol-3-phosphate 3-phosphatidyltransferase synthesizes phosphatidylglycerophosphate (PGP). Sixth, phosphatidylglycerophosphatase and protein-tyrosine phosphatase dephosphorylates PGP to form phosphatidylglycerol (PG). Last, cardiolipin synthase catalyzes the synthesis of cardiolipin by transferring a phosphatidyl group from a second CDP-diacylglycerol to PG. It requires a divalent metal cation cofactor.

Reactions among these elements:
1. Dihydroxyacetone phosphate + NADH => Glycerol 3-phosphate + NAD; enzyme: Glycerol-3-phosphate dehydrogenase [NAD(+)], cytoplasmic (Gpd1)
2. Oleoyl-CoA + Glycerol 3-phosphate => Coenzyme A + LysoPA(18:1(9Z)/0:0); enzyme: Glycerol-3-phosphate acyltransferase (Gpam), glycerol-3-phosphate acyltransferase
3. LysoPA(18:1(9Z)/0:0) + Arachidonyl-CoA => PA(18:1(9Z)/20:4(5Z,8Z,11Z,14Z)) + Coenzyme A; enzyme: 1-Acyl-sn-glycerol-3-phosphate acyltransferase epsilon (Agpat5)
4. Cytidine triphosphate + PA(18:1(9Z)/20:4(5Z,8Z,11Z,14Z)) => Pyrophosphate + CDP-DG(18:1(9Z)/20:4(5Z,8Z,11Z,14Z)); enzyme: Phosphatidate cytidylyltransferase 2 (Cds2)
5. CDP-DG(18:1(9Z)/20:4(5Z,8Z,11Z,14Z)) + Glycerol 3-phosphate => PGP(18:1(9Z)/20:4(5Z,8Z,11Z,14Z)) + Cytidine monophosphate; enzyme: CDP-diacylglycerol--glycerol-3-phosphate 3-phosphatidyltransferase, mitochondrial (Pgs1)

Proteins:
Glycerol-3-phosphate dehydrogenase [NAD(+)], cytoplasmic (Gpd1, P13707); Glycerol-3-phosphate dehydrogenase [NAD(+)], cytoplasmic (Gpd1, Q5DTS5); 1-Acyl-sn-glycerol-3-phosphate acyltransferase epsilon (Agpat5, Q9D1E8); 1-acyl-sn-glycerol-3-phosphate acyltransferase epsilon (Agpat5, Q8CGN6); Phosphatidate cytidylyltransferase 2 (Cds2, Q99L43); Phosphatidate cytidylyltransferase 2 (Cds2, Q6NSU1); CDP-diacylglycerol--glycerol-3-phosphate 3-phosphatidyltransferase, mitochondrial (Pgs1, Q8BHF7); CDP-diacylglycerol--glycerol-3-phosphate 3-phosphatidyltransferase, mitochondrial (Pgs1, Q8R4R7); Phosphatidylglycerophosphatase and protein-tyrosine phosphatase 1 (Ptpmt1, Q66GT5); Phosphatidylglycerophosphatase and protein-tyrosine phosphatase 1 (Ptpmt1, Q9D622); Glycerol-3-phosphate acyltransferase; Cardiolipin synthase

Genes in the diagram:
Gpam, Crls1

Metabolites:
Arachidonyl-CoA; CDP-DG(18:1(9Z)/20:4(5Z,8Z,11Z,14Z)); Coenzyme A; Cytidine monophosphate; Cytidine triphosphate; Dihydroxyacetone phosphate; Glycerol 3-phosphate; Hydrogen Ion; LysoPA(18:1(9Z)/0:0); NAD; NADH; Oleoyl-CoA; PA(18:1(9Z)/20:4(5Z,8Z,11Z,14Z)); PG(16:0/16:0); PGP(18:1(9Z)/20:4(5Z,8Z,11Z,14Z)); Phosphate; Pyrophosphate; Water

References:
PMID 3027100, PMID 3755721, PMID 3015943, PMID 1721057, PMID 16682971, PMID 16141072